One subsystem of Model Exported from COBRA Toolbox (hongzhonglu/Unified_Yeast_GEMs_Database), a genome-scale metabolic model of Yarrowia lipolytica CLIB122: 9 reactions and 8 genes.

1. decane hydroxylase
   H + Nicotinamide adenine dinucleotide phosphate reduced + O2 + Decane n C100 ⇌ H2O + NADP+ + Decanol n C100  (cytoplasm)
   Genes: COBRAProtein628 [YALI0E25982g] and COBRAProtein453 [YALI0D04422g]

2. decanol oxidase
   O2 + Decanol n C100 ⇌ Hydrogen_peroxide + Decanal n C100  (cytoplasm)
   Genes: COBRAProtein629 [YALI0B14014g]

3. decanaldehyde dehydrogenase
   H2O + NAD+ + Decanal n C100 → H + Nicotinamide adenine dinucleotide reduced + Decanoate n C100  (cytoplasm)
   Genes: COBRAProtein90 [YALI0B01298g] and COBRAProtein627 [YALI0E15400g] and COBRAProtein626 [YALI0A17875g] and COBRAProtein92 [YALI0F23793g]

4. hexadecanol oxidase
   O2 + Hexadecanol n C160 ⇌ Hydrogen_peroxide + Hexadecanal n C160  (cytoplasm)
   Genes: COBRAProtein629 [YALI0B14014g]

5. hexadecanaldehyde dehydrogenase
   H2O + NAD+ + Hexadecanal n C160 → H + Nicotinamide adenine dinucleotide reduced + Hexadecanoate n C160  (cytoplasm)
   Genes: COBRAProtein90 [YALI0B01298g] and COBRAProtein627 [YALI0E15400g] and COBRAProtein626 [YALI0A17875g] and COBRAProtein92 [YALI0F23793g]

6. hexadecane hydroxylase
   H + Nicotinamide adenine dinucleotide phosphate reduced + O2 + Hexadecane n C160 ⇌ H2O + NADP+ + Hexadecanol n C160  (cytoplasm)
   Genes: COBRAProtein630 [YALI0F01320g] and COBRAProtein453 [YALI0D04422g]

7. dodecane hydroxylase
   H + Nicotinamide adenine dinucleotide phosphate reduced + O2 + Dodecane n C120 ⇌ H2O + NADP+ + Dodecanol n C120  (cytoplasm)
   Genes: COBRAProtein628 [YALI0E25982g] and COBRAProtein630 [YALI0F01320g] and COBRAProtein453 [YALI0D04422g]

8. dodecanol oxidase
   O2 + Dodecanol n C120 → Hydrogen_peroxide + Dodecanal n C120  (cytoplasm)
   Genes: COBRAProtein629 [YALI0B14014g]

9. dodecanaldehyde dehydrogenase
   H2O + NAD+ + Dodecanal n C120 → H + Nicotinamide adenine dinucleotide reduced + Dodecanoate n C120  (cytoplasm)
   Genes: COBRAProtein90 [YALI0B01298g] and COBRAProtein627 [YALI0E15400g] and COBRAProtein626 [YALI0A17875g] and COBRAProtein92 [YALI0F23793g]

Genes: COBRAProtein90, COBRAProtein627, COBRAProtein626, COBRAProtein92, COBRAProtein628, COBRAProtein453, COBRAProtein629, COBRAProtein630

Subsystem: Alkane catabolism